nitrate reduction IX (dissimilatory) in an organism or community that the file does not name
Subsystem of GCA_002925905.1 (dienerlab/2026_strain_course), a genome-scale metabolic model of an organism or community that the file does not name. It holds 8 reactions and 9 genes.

reaction | equation | compartment | EC | gene rule | PMID
glycerol-3-phosphate dehydrogenase (menaquinone 7) | Glycerol-3-phosphate + Menaquinone 7 -> Glycerone-phosphate + mql7 | cytosol | 1.1.5.3 | PRDB01000009_1_131 and PRDB01000009_1_132 and PRDB01000009_1_133 | -
sn-glycerol 3-phosphate:ubiquinone-8 oxidoreductase | Glycerol-3-phosphate + Ubiquinone-8 -> Glycerone-phosphate + Ubiquinol-8 | cytosol | 1.1.5.3 | PRDB01000009_1_131 and PRDB01000009_1_132 and PRDB01000009_1_133 | -
glycerol-3-phosphate dehydrogenase (menaquinone-8) | Glycerol-3-phosphate + Menaquinone 8 -> Glycerone-phosphate + Menaquinol 8 | cytosol | 1.1.5.3 | PRDB01000009_1_131 and PRDB01000009_1_132 and PRDB01000009_1_133 | -
anaerobic glycerol-3-phosphate dehydrogenase | Glycerol-3-phosphate + 2-Demethylmenaquinone 8 -> Glycerone-phosphate + 2-Demethylmenaquinol 8 | cytosol | 1.1.5.3 | PRDB01000009_1_131 and PRDB01000009_1_132 and PRDB01000009_1_133 | -
NarA | Nitrate + Ubiquinol-8 -> H2O + Nitrite + Ubiquinone-8 | cytosol | 1.7.5.1 | (PRDB01000002_1_232 or PRDB01000007_1_112) and (PRDB01000002_1_234 or PRDB01000007_1_114) and (PRDB01000002_1_235 or PRDB01000007_1_115) | -
glycerol-3-phosphate dehydrogenase (methylmenaquinone 7) | Glycerol-3-phosphate + methylmenaquinone 7 -> Glycerone-phosphate + methymenaquinol 7 | cytosol | 1.1.5.3 | PRDB01000009_1_131 and PRDB01000009_1_132 and PRDB01000009_1_133 | -
sn-glycerol 3-phosphate:ubiquinone oxidoreductase | Glycerol-3-phosphate + Q -> Glycerone-phosphate + QH2 | cytosol | 1.1.5.3 | PRDB01000009_1_131 and PRDB01000009_1_132 and PRDB01000009_1_133 | -
sn-glycerol 3-phosphate:quinone oxidoreductase | Glycerol-3-phosphate + Chinone -> Glycerone-phosphate + Quinol | cytosol | 1.1.5.3 | PRDB01000009_1_131 and PRDB01000009_1_132 and PRDB01000009_1_133 | -